miBC2022_Pumilibacter_muris_CLA_AA_M08-draft (thh32/MiMiC2): genome-scale metabolic model of an organism or community that the file does not name
File miBC2022_Pumilibacter_muris_CLA_AA_M08-draft.xml in the GitHub repository thh32/MiMiC2.

The model has 849 reactions, 924 metabolites and 298 genes. Metabolites by compartment: cytosol 848, extracellular space 75, periplasm 1.

Subsystems (reactions, genes):
- Exchange and demand reactions: 76, 0
- Reactions with no subsystem: 71, 26
- MUC-GLYCAN DEG: 44, 2
- glycolysis III (from glucose): 39, 9
- glycolysis I (from glucose 6-phosphate): 39, 10
- stachyose degradation: 39, 5
- Entner-Doudoroff pathway III (semi-phosphorylative): 36, 6
- glycolysis II (from fructose 6-phosphate): 35, 9
- formaldehyde assimilation II (assimilatory RuMP Cycle): 34, 4
- streptorubin B biosynthesis: 34, 4
- mycolate biosynthesis: 34, 4
- Bifidobacterium shunt: 33, 7
- BIFIDOSHUNT2: 33, 7
- palmitate biosynthesis II (type II fatty acid synthase): 33, 4
- stearate biosynthesis II (bacteria and plants): 33, 4
- palmitoleate biosynthesis I (from (5Z)-dodec-5-enoate): 33, 4
- fatty acid elongation -- saturated: 32, 3
- (5Z)-dodecenoate biosynthesis I: 32, 3
- 8-amino-7-oxononanoate biosynthesis I: 32, 3
- gondoate biosynthesis (anaerobic): 32, 3
- oleate biosynthesis IV (anaerobic): 32, 3
- (5Z)-dodecenoate biosynthesis II: 32, 3
- mixed acid fermentation: 31, 10
- melibiose degradation: 30, 1
- ethanol degradation II: 29, 2
- L-tryptophan degradation X (mammalian, via tryptamine): 29, 2
- ethanol degradation III: 28, 2
- ethanol degradation IV: 28, 2
- 1,3-propanediol biosynthesis (engineered): 27, 4
- formaldehyde assimilation III (dihydroxyacetone cycle): 27, 6
- sphingosine and sphingosine-1-phosphate metabolism: 26, 3
- serotonin degradation: 26, 1
- noradrenaline and adrenaline degradation: 26, 1
- phytol degradation: 26, 1
- octane oxidation: 25, 1
- putrescine degradation III: 25, 1
- fatty acid alpha-oxidation I (plants): 25, 1
- alkane oxidation: 25, 1
- histamine degradation: 25, 1
- fatty acid alpha-oxidation II: 25, 1
- ceramide degradation by alpha-oxidation: 25, 1
- dopamine degradation: 25, 1
- ceramide and sphingolipid recycling and degradation (yeast): 25, 1
- mitochondrial NADPH production (yeast): 25, 1
- hypotaurine degradation: 25, 1
- aromatic biogenic amine degradation (bacteria): 25, 1
- limonene degradation IV (anaerobic): 25, 1
- anteiso-branched-chain fatty acid biosynthesis: 25, 6
- odd iso-branched-chain fatty acid biosynthesis: 25, 6
- even iso-branched-chain fatty acid biosynthesis: 25, 6
- heterolactic fermentation: 24, 8
- L-isoleucine biosynthesis I (from threonine): 23, 6
- Rubisco shunt: 23, 3
- Calvin-Benson-Bassham cycle: 23, 6
- homocysteine and cysteine interconversion: 22, 3
- cis-vaccenate biosynthesis: 22, 4
- L-isoleucine biosynthesis III: 21, 5
- L-valine biosynthesis: 21, 5
- L-methionine biosynthesis I: 21, 4
- sucrose biosynthesis II: 20, 6
- L-methionine biosynthesis II (plants): 20, 3
- tRNA charging: 20, 23
- pyruvate fermentation to isobutanol (engineered): 19, 4
- pyrimidine deoxyribonucleotides de novo biosynthesis II: 19, 2
- gluconeogenesis I: 19, 12
- TCA cycle IV (2-oxoglutarate decarboxylase): 19, 5
- pentose phosphate pathway (non-oxidative branch) II: 19, 3
- tetradecanoate biosynthesis (mitochondria): 19, 3
- L-isoleucine biosynthesis IV: 18, 6
- glycolysis V (Pyrococcus): 18, 5
- L-glutamine biosynthesis III: 18, 4
- octanoyl-[acyl-carrier protein] biosynthesis (mitochondria, yeast): 18, 2
- pyrimidine deoxyribonucleotides de novo biosynthesis III: 17, 21
- methylaspartate cycle: 17, 5
- fatty acid biosynthesis initiation (type I): 17, 8
- palmitate biosynthesis I (type I fatty acid synthase): 17, 5
- L-isoleucine biosynthesis II: 16, 6
- pyrimidine deoxyribonucleotides de novo biosynthesis I: 16, 20
- reductive TCA cycle I: 16, 4
- partial TCA cycle (obligate autotrophs): 16, 4
- TCA cycle V (2-oxoglutarate synthase): 16, 4
- TCA cycle VII (acetate-producers): 16, 4
- TCA cycle VI (Helicobacter): 16, 4
- TCA cycle I (prokaryotic): 16, 4
- glycogen degradation I: 16, 7
- stearate biosynthesis III (fungi): 16, 4
- phosphatidylethanolamine biosynthesis I: 16, 1
- pyrimidine deoxyribonucleotides dephosphorylation: 15, 1
- tunicamycin biosynthesis: 15, 1
- anaerobic energy metabolism (invertebrates, cytosol): 15, 4
- glycogen degradation II: 15, 4
- seleno-amino acid biosynthesis (plants): 15, 5
- gluconeogenesis III: 15, 7
- alpha-tomatine degradation: 14, 1
- linamarin degradation: 14, 1
- coumarin biosynthesis (via 2-coumarate): 14, 1
- lotaustralin degradation: 14, 1
- cellulose degradation II (fungi): 14, 1
- linustatin bioactivation: 14, 1
- neolinustatin bioactivation: 14, 1
- firefly bioluminescence: 14, 1
- D-galactose degradation I (Leloir pathway): 14, 4
- starch biosynthesis: 14, 5
- pentose phosphate pathway (non-oxidative branch): 14, 1
- lactose degradation II: 14, 1
- xyloglucan degradation II (exoglucanase): 14, 1
- LNT-DEGRADATION: 13, 4
- methylerythritol phosphate pathway I: 13, 6
- methylerythritol phosphate pathway II: 13, 7
- starch degradation V: 12, 4
- fatty acid biosynthesis initiation I: 12, 5
- L-arginine biosynthesis III (via N-acetyl-L-citrulline): 11, 9
- UDP-N-acetyl-D-galactosamine biosynthesis II: 11, 4
- pentose phosphate pathway (partial): 11, 1
- EXC-STARCH-N27: 10, 24
- Entner-Doudoroff pathway II (non-phosphorylative): 10, 3
- C4 photosynthetic carbon assimilation cycle, PEPCK type: 10, 7
- purine nucleobases degradation II (anaerobic): 10, 6
- L-arginine biosynthesis II (acetyl cycle): 10, 10
- UMP biosynthesis II: 10, 8
- sucrose degradation II (sucrose synthase): 10, 3
- UDP-N-acetyl-D-glucosamine biosynthesis II: 10, 3
- L-histidine biosynthesis: 10, 8
- PWY66-429: 10, 7
- glycogen biosynthesis I (from ADP-D-Glucose): 10, 4
- L-leucine biosynthesis: 10, 7
- C4 photosynthetic carbon assimilation cycle, NAD-ME type: 9, 7
- UMP biosynthesis I: 9, 8
- L-arginine biosynthesis IV (archaebacteria): 9, 10
- UMP biosynthesis III: 9, 8
- trehalose degradation V: 9, 3
- sucrose degradation III (sucrose invertase): 9, 4
- TCA cycle II (plants and fungi): 9, 3
- TCA cycle III (animals): 9, 3
- PEPTIDOGLYCANSYN-PWY2: 9, 7
- sucrose degradation IV (sucrose phosphorylase): 9, 2
- starch degradation III: 9, 5
- reductive TCA cycle II: 9, 3
- polyhydroxybutanoate biosynthesis: 9, 1
- ethylmalonyl-CoA pathway: 9, 1
- (R)- and (S)-3-hydroxybutanoate biosynthesis (engineered): 9, 1
- 4-oxopentanoate degradation: 9, 1
- pyridine nucleotide cycling (plants): 8, 4
- glucose and glucose-1-phosphate degradation: 8, 1
- GDP-glucose biosynthesis: 8, 1
- glyoxylate cycle: 8, 2
- L-lysine biosynthesis I: 8, 7
- L-lysine biosynthesis II: 8, 7
- L-lysine biosynthesis VI: 8, 7
- 3-methylbutanol biosynthesis (engineered): 8, 6
- di-trans,poly-cis-undecaprenyl phosphate biosynthesis: 8, 1
- petroselinate biosynthesis: 8, 3
- starch degradation II: 8, 2
- pyruvate fermentation to (R)-acetoin I: 7, 1
- pyruvate fermentation to (R)-acetoin II: 7, 1
- pyruvate fermentation to (S)-acetoin: 7, 1
- NAD/NADP-NADH/NADPH cytosolic interconversion (yeast): 7, 1
- D-galactose detoxification: 7, 2
- L-asparagine degradation III (mammalian): 7, 3
- L-aspartate degradation I: 7, 3
- L-aspartate biosynthesis: 7, 3
- L-glutamate degradation II: 7, 3
- L-aspartate degradation II: 7, 3
- sulfolactate degradation III: 7, 3
- (R)-cysteate degradation: 7, 3
- coenzyme M biosynthesis II: 7, 3
- pyruvate fermentation to butanol I: 7, 4
- UDP-N-acetyl-D-glucosamine biosynthesis I: 7, 3
- glucosinolate biosynthesis from homomethionine: 7, 1
- glucosinolate biosynthesis from phenylalanine: 7, 1
- glutathione-mediated detoxification I: 7, 1
- glucosinolate biosynthesis from tryptophan: 7, 1
- glutathione-mediated detoxification II: 7, 1
- glucosinolate biosynthesis from tyrosine: 7, 1
- felinine and 3-methyl-3-sulfanylbutan-1-ol biosynthesis: 7, 1
- glucosinolate biosynthesis from dihomomethionine: 7, 1
- glucosinolate biosynthesis from trihomomethionine: 7, 1
- glucosinolate biosynthesis from tetrahomomethionine: 7, 1
- glucosinolate biosynthesis from pentahomomethionine: 7, 1
- glucosinolate biosynthesis from hexahomomethionine: 7, 1
- sucrose degradation V (sucrose alpha-glucosidase): 7, 5
- glycogen biosynthesis III (from alpha-maltose 1-phosphate): 7, 2
- NAD salvage pathway I (PNC VI cycle): 6, 3
- (S)-lactate fermentation to propanoate, acetate and hydrogen: 6, 7
- L-isoleucine biosynthesis V: 6, 3
- L-ornithine biosynthesis I: 6, 4
- UDP-alpha-D-glucose biosynthesis I: 6, 2
- trehalose degradation IV: 6, 2
- L-lysine biosynthesis III: 6, 5
- L-cysteine biosynthesis I: 6, 4
- L-tryptophan degradation V (side chain pathway): 6, 1
- UDP-N-acetyl-D-galactosamine biosynthesis III: 6, 2
- L-cysteine biosynthesis III (from L-homocysteine): 6, 2
- folate transformations I: 6, 3
- folate transformations II: 6, 3
- glucosylglycerol biosynthesis: 6, 2
- lactose degradation III: 6, 1
- butanol and isobutanol biosynthesis (engineered): 5, 3
- poly(ribitol phosphate) wall teichoic acid biosynthesis I (B. subtilis): 5, 21
- poly(ribitol phosphate) wall teichoic acid biosynthesis II (S. aureus): 5, 21
- adenosine ribonucleotides de novo biosynthesis: 5, 3
- UTP and CTP de novo biosynthesis: 5, 4
- pyruvate fermentation to ethanol I: 5, 3
- chitin degradation to ethanol: 5, 5
- glycine betaine degradation I: 5, 2
- acetylene degradation: 5, 4
- ethanolamine utilization: 5, 4
- nitrate reduction VI (assimilatory): 5, 3
- nitrate reduction V (assimilatory): 5, 3
- tetrahydromonapterin biosynthesis: 5, 1
- erythro-tetrahydrobiopterin biosynthesis I: 5, 1
- 6-hydroxymethyl-dihydropterin diphosphate biosynthesis I: 5, 1
- preQ0 biosynthesis: 5, 1
- threo-tetrahydrobiopterin biosynthesis: 5, 1
- drosopterin and aurodrosopterin biosynthesis: 5, 1
- 6-hydroxymethyl-dihydropterin diphosphate biosynthesis IV (Plasmodium): 5, 1
- FOLATE-SYN-GS1: 5, 1
- UDP-N-acetylmuramoyl-pentapeptide biosynthesis II (lysine-containing): 5, 5
- UDP-N-acetylmuramoyl-pentapeptide biosynthesis I (meso-diaminopimelate containing): 5, 5
- ethylene glycol biosynthesis (engineered): 5, 2
- chitin derivatives degradation: 5, 3
- GDP-mannose biosynthesis: 5, 2
- starch degradation I: 5, 4
- N10-formyl-tetrahydrofolate biosynthesis: 5, 2
- streptomycin biosynthesis: 5, 1
- CDP-6-deoxy-D-gulose biosynthesis: 5, 1
- 5-aminoimidazole ribonucleotide biosynthesis I: 5, 5
- inosine-5'-phosphate biosynthesis I: 5, 3
- inosine-5'-phosphate biosynthesis II: 5, 3
- IMPSYN-HIGH-HCO3: 5, 3
- L-leucine degradation IV (Stickland reaction): 5, 3
- guanosine ribonucleotides de novo biosynthesis: 5, 2
- L-rhamnose degradation I: 5, 2
- 3-hydroxypropanoate/4-hydroxybutanate cycle: 5, 5
- peptidoglycan maturation (meso-diaminopimelate containing): 5, 1
- poly(glycerol phosphate) wall teichoic acid biosynthesis: 4, 20
- NAD salvage pathway II (PNC IV cycle): 4, 2
- S-adenosyl-L-methionine cycle II: 4, 2
- S-adenosyl-L-methionine salvage I: 4, 2
- NAD salvage pathway V (PNC V cycle): 4, 2
- L-threonine degradation I: 4, 3
- L-threonine degradation IV: 4, 3
- pyruvate fermentation to ethanol III: 4, 3
- 2'-deoxy-alpha-D-ribose 1-phosphate degradation: 4, 3
- L-ornithine biosynthesis II: 4, 3
- L-citrulline biosynthesis: 4, 5
- L-homoserine biosynthesis: 4, 3
- L-cysteine biosynthesis VII (from S-sulfo-L-cysteine): 4, 1
- seleno-amino acid detoxification and volatilization I: 4, 2
- seleno-amino acid detoxification and volatilization III: 4, 2
- L-methionine degradation II: 4, 2
- dimethyl sulfide biosynthesis from methionine: 4, 2
- peptidoglycan recycling I: 4, 3
- UDP-N-acetylmuramoyl-pentapeptide biosynthesis III (meso-diaminopimelate containing): 4, 4
- L-tyrosine degradation III: 4, 4
- L-phenylalanine degradation III: 4, 4
- traumatin and (Z)-3-hexen-1-yl acetate biosynthesis: 4, 1
- detoxification of reactive carbonyls in chloroplasts: 4, 1
- N-acetylglucosamine degradation I: 4, 2
- D-sorbitol biosynthesis I: 4, 1
- 1,5-anhydrofructose degradation: 4, 1
- sucrose biosynthesis III: 4, 1
- formaldehyde oxidation I: 4, 1
- putrescine degradation I: 4, 2
- putrescine degradation IV: 4, 2
- (S)-propane-1,2-diol degradation: 4, 4
- 2-methylcitrate cycle I: 4, 2
- 2-methylcitrate cycle II: 4, 2
- sedoheptulose bisphosphate bypass: 4, 1
- N-acetyl-D-galactosamine degradation: 4, 4
- D-galactosamine and N-acetyl-D-galactosamine degradation: 4, 4
- 5-aminoimidazole ribonucleotide biosynthesis II: 4, 5
- inosine-5'-phosphate biosynthesis III: 4, 3
- L-leucine degradation I: 4, 3
- L-valine degradation II: 4, 3
- L-leucine degradation III: 4, 3
- L-isoleucine degradation II: 4, 3
- pyruvate fermentation to butanol II (engineered): 4, 3
- methylglyoxal degradation VI: 4, 1
- ethylene glycol degradation: 4, 1
- L-lactaldehyde degradation (anaerobic): 4, 1
- FUCDEGRA-NP: 4, 1
- pyridoxal 5'-phosphate biosynthesis I: 4, 3
- adenosine deoxyribonucleotides de novo biosynthesis II: 4, 1
- guanosine deoxyribonucleotides de novo biosynthesis II: 4, 1
- UTP and CTP dephosphorylation II: 3, 21
- UTP and CTP dephosphorylation I: 3, 21
- pyrimidine deoxyribonucleotides biosynthesis from CTP: 3, 20
- reductive monocarboxylic acid cycle: 3, 2
- methylgallate degradation: 3, 3
- protocatechuate degradation I (meta-cleavage pathway): 3, 3
- L-serine degradation: 3, 1
- ethanol degradation I: 3, 2
- tetracenomycin C biosynthesis: 3, 3
- acetate conversion to acetyl-CoA: 3, 1
- lupulone and humulone biosynthesis: 3, 1
- colupulone and cohumulone biosynthesis: 3, 1
- cis-genanyl-CoA degradation: 3, 1
- adlupulone and adhumulone biosynthesis: 3, 1
- L-glutamate biosynthesis I: 3, 5
- L-glutamine biosynthesis I: 3, 1
- nitrate reduction II (assimilatory): 3, 1
- ammonia assimilation cycle II: 3, 1
- mycolyl-arabinogalactan-peptidoglycan complex biosynthesis: 3, 1
- UDP-alpha-D-galactose biosynthesis: 3, 1
- trehalose degradation II (cytosolic): 3, 0
- trehalose degradation I (low osmolarity): 3, 0
- ppGpp biosynthesis: 3, 1
- UDP-N-acetyl-alpha-D-mannosaminouronate biosynthesis: 3, 1
- poly(3-O-beta-D-glucopyranosyl-N-acetylgalactosamine 1-phosphate) wall teichoic acid biosynthesis: 3, 1
- dipicolinate biosynthesis: 3, 3
- L-homocysteine biosynthesis: 3, 2
- S-methyl-5-thio-alpha-D-ribose 1-phosphate degradation II: 3, 2
- S-methyl-5-thio-alpha-D-ribose 1-phosphate degradation III: 3, 2
- L-phenylalanine degradation II (anaerobic): 3, 3
- L-phenylalanine biosynthesis I: 3, 3
- L-phenylalanine degradation IV (mammalian, via side chain): 3, 3
- L-tyrosine degradation IV (to 4-methylphenol): 3, 3
- L-phenylalanine degradation VI (Stickland reaction): 3, 3
- CMP-legionaminate biosynthesis I: 3, 2
- L-cysteine biosynthesis IX (Trichomonas vaginalis): 3, 2
- beta-alanine biosynthesis II: 3, 1
- acrylate degradation II: 3, 1
- reductive acetyl coenzyme A pathway I (homoacetogenic bacteria): 3, 2
- formate assimilation into 5,10-methylenetetrahydrofolate: 3, 2
- folate polyglutamylation: 3, 2
- LWP-GS: 3, 2
- formaldehyde assimilation I (serine pathway): 3, 2
- uracil degradation I (reductive): 3, 1
- thymine degradation: 3, 1
- aliphatic glucosinolate biosynthesis, side chain elongation cycle: 3, 1
- urea cycle: 3, 4
- L-alanine biosynthesis I: 3, 2
- L-isoleucine degradation I: 3, 2
- L-valine degradation III (oxidative Stickland reaction): 3, 2
- PWY-8184: 3, 2
- L-leucine degradation V (oxidative Stickland reaction): 3, 2
- L-valine degradation I: 3, 2
- pyruvate fermentation to hexanol (engineered): 3, 2
- hydrogen sulfide biosynthesis II (mammalian): 3, 2
- maltose degradation: 3, 1
- Entner-Doudoroff shunt: 3, 3
- cyanide detoxification I: 3, 1
- cyanide degradation: 3, 1
- phosphopantothenate biosynthesis I: 3, 1
- phosphopantothenate biosynthesis II: 3, 1
- biotin biosynthesis from 8-amino-7-oxononanoate I: 3, 2
- coenzyme A biosynthesis I (prokaryotic): 3, 1
- thiazole component of thiamine diphosphate biosynthesis II: 3, 2
- thiazole component of thiamine diphosphate biosynthesis I: 3, 2
- THIAZOLE-SYN-GS1: 3, 2
- kojibiose degradation: 3, 2
- biotin-carboxyl carrier protein assembly: 3, 3
- 3-hydroxypropanoate cycle: 3, 3
- glyoxylate assimilation: 3, 3
- glutathione-glutaredoxin redox reactions: 3, 0
- L-methionine degradation III: 2, 2
- pyruvate fermentation to ethanol II: 2, 2
- lychnose and isolychnose biosynthesis: 2, 1
- stellariose and mediose biosynthesis: 2, 1
- arsenic detoxification (yeast): 2, 21
- arsenate detoxification III (mycothiol): 2, 21
- oleandomycin activation/inactivation: 2, 19
- arsenate detoxification II: 2, 21
- PI-ABC-TRANS: 2, 20
- NA-F0F1ATPSYN: 2, 20
- NAD salvage pathway III (to nicotinamide riboside): 2, 1
- polyphosphate metabolism: 2, 1
- ethylene biosynthesis I (plants): 2, 2
- L-methionine degradation I (to L-homocysteine): 2, 2
- 2'-deoxymugineic acid phytosiderophore biosynthesis: 2, 2
- S-adenosyl-L-methionine biosynthesis: 2, 2
- NAD biosynthesis from 2-amino-3-carboxymuconate semialdehyde: 2, 1
- NAD de novo biosynthesis I (from aspartate): 2, 1
- L-carnitine degradation III: 2, 4
- L-malate degradation II: 2, 4
- C4 photosynthetic carbon assimilation cycle, NADP-ME type: 2, 3
- hypoglycin biosynthesis: 2, 1
- L-threonine degradation V: 2, 1
- 2-aminoethylphosphonate degradation I: 2, 2
- 2-hydroxypenta-2,4-dienoate degradation: 2, 2
- triethylamine degradation: 2, 2
- 2-deoxy-D-ribose degradation I: 2, 2
- sulfoacetaldehyde degradation IV: 2, 2
- methanogenesis from acetate: 2, 2
- L-lysine fermentation to acetate and butanoate: 2, 2
- gallate degradation III (anaerobic): 2, 2
- acetate and ATP formation from acetyl-CoA I: 2, 2
- sulfoacetaldehyde degradation I: 2, 2
- pyruvate fermentation to acetate II: 2, 2
- sulfolactate degradation II: 2, 2
- L-glutamate biosynthesis II: 2, 2
- L-glutamate biosynthesis III: 2, 2
- L-glutamate degradation X: 2, 2
- L-asparagine biosynthesis I: 2, 4
- L-asparagine biosynthesis III (tRNA-dependent): 2, 4
- glutaminyl-tRNAgln biosynthesis via transamidation: 2, 5
- L-arabinose degradation III: 2, 2
- D-xylose degradation III: 2, 2
- D-xylose degradation V: 2, 2
- teichuronic acid biosynthesis (B. subtilis 168): 2, 2
- purine nucleobases degradation I (anaerobic): 2, 2
- ectoine biosynthesis: 2, 2
- 3-dehydroquinate biosynthesis II (archaea): 2, 2
- spermidine biosynthesis II: 2, 2
- norspermidine biosynthesis: 2, 2
- grixazone biosynthesis: 2, 2
- L-methionine biosynthesis IV: 2, 2
- platensimycin biosynthesis: 2, 2
- PWY-6559-2: 2, 2
- CMP phosphorylation: 2, 2
- dissimilatory sulfate reduction I (to hydrogen sufide)): 2, 1
- PWY1ZNC-1: 2, 1
- sulfite oxidation III: 2, 1
- sulfate activation for sulfonation: 2, 1
- assimilatory sulfate reduction III: 2, 1
- selenate reduction: 2, 1
- assimilatory sulfate reduction II: 2, 1
- SO4ASSIM-PWY2: 2, 1
- (S)-reticuline biosynthesis I: 2, 2
- rosmarinic acid biosynthesis I: 2, 2
- L-tryptophan degradation VIII (to tryptophol): 2, 2
- L-tyrosine degradation II: 2, 2
- 4-hydroxybenzoate biosynthesis I (eukaryotes): 2, 2
- indole-3-acetate biosynthesis II: 2, 2
- 4-hydroxyphenylpyruvate biosynthesis: 2, 2
- atromentin biosynthesis: 2, 2
- L-tyrosine degradation V (Stickland reaction): 2, 2
- indole-3-acetate biosynthesis VI (bacteria): 2, 2
- L-tryptophan degradation IV (via indole-3-lactate): 2, 2
- L-tyrosine degradation I: 2, 2
- L-tyrosine biosynthesis I: 2, 2
- L-phenylalanine biosynthesis III (cytosolic, plants): 2, 3
- glycine biosynthesis IV: 2, 1
- chitin degradation I (archaea): 2, 1
- L-lysine degradation I: 2, 1
- putrescine degradation V: 2, 1
- L-lysine degradation X: 2, 1
- pyruvate fermentation to propanoate I: 2, 2
- glycine biosynthesis I: 2, 1
- photorespiration: 2, 1
- glycine betaine degradation II (mammalian): 2, 1
- dTMP de novo biosynthesis (mitochondrial): 2, 1
- anthranilate degradation III (anaerobic): 2, 1
- anthranilate degradation II (aerobic): 2, 1
- 2-heptyl-3-hydroxy-4(1H)-quinolone biosynthesis: 2, 1
- 4-hydroxy-2(1H)-quinolone biosynthesis: 2, 1
- aurachin RE biosynthesis: 2, 1
- aurachin A, B, C and D biosynthesis: 2, 1
- L-arabinose degradation II: 2, 2
- PRPP biosynthesis: 2, 1
- ribose phosphorylation: 2, 1
- purine ribonucleosides degradation: 2, 1
- galactitol degradation: 2, 3
- lactose and galactose degradation I: 2, 3
- pyrimidine ribonucleosides salvage II: 2, 1
- pyrimidine ribonucleosides salvage III: 2, 1
- incomplete reductive TCA cycle: 2, 2
- canavanine biosynthesis: 2, 3
- trans, trans-farnesyl diphosphate biosynthesis: 2, 0
- mevalonate pathway II (archaea): 2, 0
- mono-trans, poly-cis decaprenyl phosphate biosynthesis: 2, 0
- all-trans-farnesol biosynthesis: 2, 0
- bisabolene biosynthesis (engineered): 2, 0
- isoprene biosynthesis II (engineered): 2, 0
- mevalonate pathway III (archaea): 2, 0
- mevalonate pathway IV (archaea): 2, 0
- mevalonate pathway I: 2, 0
- inosine 5'-phosphate degradation: 2, 1
- adenosine nucleotides degradation I: 2, 1
- spermine and spermidine degradation II: 2, 1
- formaldehyde oxidation VII (THF pathway): 2, 1
- L-threonine biosynthesis: 2, 1
- trehalose degradation VI (periplasmic): 2, 0
- tetrahydrofolate salvage from 5,10-methenyltetrahydrofolate: 2, 1
- chorismate biosynthesis from 3-dehydroquinate: 2, 2
- retinoate biosynthesis I: 2, 1
- D-arabinose degradation I: 2, 2
- fucose degradation: 2, 2
- dTDP-L-rhamnose biosynthesis: 2, 2
- dTDP-D-forosamine biosynthesis: 2, 2
- dTDP-D-desosamine biosynthesis: 2, 2
- dTDP-3-acetamido-alpha-D-fucose biosynthesis: 2, 2
- dTDP-D-olivose, dTDP-D-oliose and dTDP-D-mycarose biosynthesis: 2, 2
- dTDP-L-olivose biosynthesis: 2, 2
- dTDP-L-mycarose biosynthesis: 2, 2
- dTDP-L-megosamine biosynthesis: 2, 2
- dTDP-4-O-demethyl-beta-L-noviose biosynthesis: 2, 2
- dTDP-D-beta-fucofuranose biosynthesis: 2, 2
- dTDP-N-acetylthomosamine biosynthesis: 2, 2
- dTDP-N-acetylviosamine biosynthesis: 2, 2
- dTDP-3-acetamido-3,6-dideoxy-alpha-D-glucose biosynthesis: 2, 2
- dTDP-6-deoxy-alpha-D-allose biosynthesis: 2, 2
- dTDP-alpha-D-mycaminose biosynthesis: 2, 2
- dTDP-beta-L-4-epi-vancosamine biosynthesis: 2, 2
- dTDP-beta-L-digitoxose biosynthesis: 2, 2
- dTDP-D-ravidosamine and dTDP-4-acetyl-D-ravidosamine biosynthesis: 2, 2
- dTDP-L-daunosamine biosynthesis: 2, 2
- glycerol degradation III: 2, 1
- heme degradation I: 2, 4
- biotin biosynthesis from 8-amino-7-oxononanoate II: 2, 1
- biotin biosynthesis from 8-amino-7-oxononanoate III: 2, 1
- L-proline biosynthesis I: 2, 1
- L-Ndelta-acetylornithine biosynthesis: 2, 1
- L-serine biosynthesis I: 2, 1
- 2FLHYD: 2, 1
- candicidin biosynthesis: 2, 2
- arachidonate biosynthesis I (6-desaturase, lower eukaryotes): 2, 1
- dimorphecolate biosynthesis: 2, 1
- linoleate biosynthesis I (plants): 2, 1
- hydroxylated fatty acid biosynthesis (plants): 2, 1
- phosphatidylcholine acyl editing: 2, 1
- icosapentaenoate biosynthesis I (lower eukaryotes): 2, 1
- docosahexaenoate biosynthesis I (lower eukaryotes): 2, 1
- phospholipid remodeling (phosphatidylethanolamine, yeast): 2, 1
- phospholipid remodeling (phosphatidylcholine, yeast): 2, 1
- phosphatidylcholine biosynthesis VII: 2, 1
- ricinoleate biosynthesis: 2, 1
- monoacylglycerol metabolism (yeast): 2, 1
- mRNA capping I: 2, 2
- glycogen biosynthesis II (from UDP-D-Glucose): 2, 1
- trans-4-hydroxy-L-proline degradation I: 2, 4
- [2Fe-2S] iron-sulfur cluster biosynthesis: 2, 1
- bis(guanylyl molybdopterin) cofactor sulfurylation: 2, 1
- cytidylyl molybdenum cofactor sulfurylation: 2, 1
- glycolate and glyoxylate degradation I: 1, 1
- pyruvate fermentation to acetoin III: 1, 1
- pyruvate fermentation to acetate VIII: 1, 1
- acetaldehyde biosynthesis II: 1, 1
- long chain fatty acid ester synthesis (engineered): 1, 1
- pyruvate decarboxylation to acetyl CoA: 1, 1
- pyrimidine deoxyribonucleotides de novo biosynthesis IV: 1, 19
- ATP biosynthesis: 1, 19
- molybdenum cofactor biosynthesis: 1, 19
- L-glutamate biosynthesis IV: 1, 1
- L-alanine degradation II (to D-lactate): 1, 2
- L-glutamate degradation I: 1, 2
- L-glutamate degradation V (via hydroxyglutarate): 1, 2
- 4-aminobutanoate degradation V: 1, 2
- ethene biosynthesis IV (engineered): 1, 2
- L-glutamate degradation XI (reductive Stickland reaction): 1, 2
- L-glutamine degradation I: 1, 3
- trans-4-hydroxy-L-proline degradation II: 1, 1
- D-arabinose degradation III: 1, 1
- D-galacturonate degradation II: 1, 1
- D-galactarate degradation II: 1, 1
- D-glucarate degradation II: 1, 1
- D-glucuronate degradation II: 1, 1
- L-lyxonate degradation: 1, 1
- oxalate degradation IV: 1, 2
- UDP-alpha-D-glucuronate biosynthesis (from UDP-glucose): 1, 1
- type I lipoteichoic acid biosynthesis (S. aureus): 1, 1
- glycine degradation (Stickland reaction): 1, 1
- glycine biosynthesis III: 1, 1
- UDP-N-acetyl-D-galactosamine biosynthesis I: 1, 1
- L-asparagine biosynthesis II: 1, 1
- D-cycloserine biosynthesis: 1, 1
- N-3-oxalyl-L-2,3-diaminopropanoate biosynthesis: 1, 1
- L-tryptophan biosynthesis: 1, 1
- TRPSYN-PWY2: 1, 1
- L-histidine degradation V: 1, 3
- L-homophenylalanine biosynthesis: 1, 3
- jadomycin biosynthesis: 1, 4
- glycerol degradation I: 1, 1
- L-cysteine degradation III: 1, 2
- L-cysteine biosynthesis VIII (Thermococcus kodakarensis): 1, 1
- pyrimidine nucleobases salvage I: 1, 1
- glycerol degradation II: 1, 0
- D-galactose degradation IV: 1, 1
- arsenate detoxification V: 1, 1
- 4-amino-2-methyl-5-diphosphomethylpyrimidine biosynthesis II: 1, 2
- L-citrulline degradation: 1, 1
- L-ornithine degradation II (Stickland reaction): 1, 1
- PWY-8187: 1, 1
- aminopropanol phosphate biosynthesis II: 1, 1
- L-threonine degradation III (to methylglyoxal): 1, 1
- L-threonine degradation II: 1, 1
- UDP-beta-L-arabinose biosynthesis I (from UDP-alpha-D-xylose): 1, 1
- Rapoport-Luebering glycolytic shunt: 1, 1
- succinoglycan biosynthesis: 1, 0
- Salmonella enterica serotype O:4 O antigen biosynthesis (group B1): 1, 0
- Salmonella enterica serotype O:8 O antigen biosynthesis: 1, 0
- Salmonella enterica serotype O:9 O antigen biosynthesis: 1, 0
- Salmonella enterica serotype O:3,10 O antigen biosynthesis: 1, 0
- Salmonella enterica serotype O:9,46 O antigen biosynthesis: 1, 0
- Salmonella enterica serotype O:2 O antigen biosynthesis: 1, 0
- purine deoxyribonucleosides salvage: 1, 1
- myo-inositol degradation I: 1, 1
- L-histidine degradation III: 1, 1
- L-glutamate degradation IX (via 4-aminobutanoate): 1, 1
- L-glutamate degradation IV: 1, 1
- taurine biosynthesis I: 1, 1
- beta-(1,4)-mannan degradation: 1, 1
- beta-1,4-D-mannosyl-N-acetyl-D-glucosamine degradation: 1, 1
- D-glucuronate degradation I: 1, 1
- L-lysine biosynthesis IV: 1, 2
- L-lysine degradation XI (mammalian): 1, 2
- L-lysine biosynthesis V: 1, 2
- L-lysine degradation V: 1, 2
- L-lysine degradation II (L-pipecolate pathway): 1, 2
- lactate biosynthesis (archaea): 1, 1
- phenylethanol biosynthesis: 1, 1
- acetaldehyde biosynthesis I: 1, 1
- salidroside biosynthesis: 1, 1
- D-xylose degradation IV: 1, 1
- L-arabinose degradation IV: 1, 1
- type IV lipoteichoic acid biosynthesis (S. pneumoniae): 1, 1
- alpha-dystroglycan glycosylation: 1, 1
- D-galactonate degradation: 1, 1
- nicotinate degradation III: 1, 3
- fructose degradation: 1, 2
- coenzyme A biosynthesis II (eukaryotic): 1, 1
- L-carnitine biosynthesis: 1, 1
- 4-nitrotoluene degradation I: 1, 1
- p-cymene degradation to p-cumate: 1, 1
- (-)-dehydrodiconiferyl alcohol degradation: 1, 1
- 2,5-xylenol and 3,5-xylenol degradation: 1, 1
- L-arginine degradation II (AST pathway): 1, 1
- PYR-TO-BUT-NADPH: 1, 1
- toluene degradation to benzoyl-CoA (anaerobic): 1, 1
- L-tyrosine biosynthesis II: 1, 1
- L-phenylalanine biosynthesis II: 1, 1
- L-tyrosine biosynthesis III: 1, 1
- flavin biosynthesis II (archaea): 1, 1
- fatty acid biosynthesis (plant mitochondria): 1, 0
- mupirocin biosynthesis: 1, 0
- bryostatin biosynthesis: 1, 0
- pederin biosynthesis: 1, 0
- pyruvate fermentation to butanoate: 1, 1
- pyruvate fermentation to acetone: 1, 1
- isopropanol biosynthesis (engineered): 1, 1
- PWY-8189: 1, 1
- PYR-ACCOA-FROX: 1, 1
- starch degradation IV: 1, 2
- L-selenocysteine biosynthesis I (bacteria): 1, 1
- L-selenocysteine biosynthesis II (archaea and eukaryotes): 1, 1
- queuosine biosynthesis: 1, 1
- queuosine biosynthesis III (queuosine salvage): 1, 1
- acyl-[acyl-carrier protein] thioesterase pathway: 1, 1
- oleate biosynthesis I (plants): 1, 1
- palmitoleate biosynthesis II (plants and bacteria): 1, 1
- bacterial bioluminescence: 1, 1
- mycobacterial sulfolipid biosynthesis: 1, 1
- pyrimidine deoxyribonucleotide phosphorylation: 1, 1
- tetrapyrrole biosynthesis I (from glutamate): 1, 2
- polymyxin resistance: 1, 1
- pyruvate to cytochrome bo oxidase electron transfer: 1, 1
- pyruvate to cytochrome bd oxidase electron transfer: 1, 1
- androstenedione degradation: 1, 1
- 1,2-propanediol biosynthesis from lactate (engineered): 1, 1
- L-arginine degradation IX (arginine:pyruvate transaminase pathway): 1, 1
- D-galacturonate degradation I: 1, 2
- 4-deoxy-L-threo-hex-4-enopyranuronate degradation: 1, 2
- D-fructuronate degradation: 1, 2
- D-glucosaminate degradation: 1, 2
- 3,6-anhydro-alpha-L-galactopyranose degradation: 1, 2
- conversion of succinate to propanoate: 1, 3
- succinate fermentation to butanoate: 1, 1
- crotonyl-CoA/ethylmalonyl-CoA/hydroxybutyryl-CoA cycle (engineered): 1, 1
- L-methionine salvage from L-homocysteine: 1, 0
- hydrogen production I: 1, 2
- NADP-RED-FD-NADH: 1, 1

Biomass reaction Bacterial Gram-positive biomass reaction: 0.00516549 TPP + 36.5026 H2O + 41.3099 ATP + 0.00516549 NAD + 0.302882 L-Glutamate + 0.302882 L-Glutamine + 0.00516549 FAD + 0.131709 L-Methionine + 0.00516549 S-Adenosyl-L-methionine + 0.00516549 CoA + 0.00516549 NADP + 0.25153 L-Serine + 0.0434226 UTP + 0.172125 L-Aspartate + 0.31049 L-Alanine + 0.475007 Glycine + 0.0652348 GTP + 0.375631 L-Lysine + 0.172125 L-Asparagine + 0.00729432 Sulfate + 0.0401911 CTP + 0.0632392 L-Tryptophan + 0.204458 L-Phenylalanine + 0.128856 L-Tyrosine + 0.21682 L-Threonine + 0.0660921 L-Cysteine + 0.00516549 Tetrahydrofolate + 0.00516549 10-Formyltetrahydrofolate + 0.224428 L-Arginine + 0.403209 L-Leucine + 0.0142772 dATP + 0.00516549 Putrescine + 0.0950965 L-Histidine + 0.357087 L-Valine + 0.02779 dGTP + 0.313819 L-Isoleucine + 0.0142772 TTP + 0.00189231 Bactoprenyl diphosphate + 0.00516549 Heme + 0.00729432 Zn2+ + 0.00729432 Co2+ + 0.00516549 Spermidine + 0.00729432 fe3 + 0.00516549 ACP + 0.00729432 Ca2+ + 0.00729432 Cu2+ + 0.00729432 Fe2+ + 0.00516549 GSH + 0.186865 L-Proline + 0.00729432 K+ + 0.00729432 Mg + 0.00868944 phosphatidylethanolamine dioctadecanoyl + 0.00868944 Diisoheptadecanoylphosphatidylethanolamine + 0.00868944 Dianteisoheptadecanoylphosphatidylethanolamine + 0.02779 dCTP + 0.00516549 Siroheme + 0.00729432 Cl- + 0.00729432 Mn2+ + 0.00516549 5-Methyltetrahydrofolate + 0.00516549 Pyridoxal phosphate + 0.00516549 Riboflavin + 0.00516549 Calomide + 0.00868944 Phosphatidylglycerol dioctadecanoyl + 0.00868944 Stearoylcardiolipin (B. subtilis) + 0.00868944 Diisoheptadecanoylphosphatidylglycerol + 0.00868944 Isoheptadecanoylcardiolipin (B. subtilis) + 0.00868944 Dianteisoheptadecanoylphosphatidylglycerol + 0.00868944 Anteisoheptadecanoylcardiolipin (B. subtilis) + 0.00189231 tcam + 0.00189231 Peptidoglycan polymer (n subunits) + 0.00189231 glycerol teichoic acid (n=45), linked, unsubstituted + 0.00189231 glycerol teichoic acid (n=45), linked, D-ala substituted + 0.00189231 glycerol teichoic acid (n=45), linked, glucose substituted + 0.00189231 Stearoyllipoteichoic acid (n=24), linked, unsubstituted + 0.00189231 Isoheptadecanoyllipoteichoic acid (n=24), linked, unsubstituted + 0.00189231 Anteisoheptadecanoyllipoteichoic acid (n=24), linked, unsubstituted + 0.00189231 Stearoyllipoteichoic acid (n=24), linked, glucose substituted + 0.00189231 Isoheptadecanoyllipoteichoic acid (n=24), linked, glucose substituted + 0.00189231 Anteisoheptadecanoyllipoteichoic acid (n=24), linked, glucose substituted + 0.00189231 Stearoyllipoteichoic acid (n=24), linked, N-acetyl-D-glucosamine + 0.00189231 Isoheptadecanoyllipoteichoic acid (n=24), linked, N-acetyl-D-glucosamine + 0.00189231 Anteisoheptadecanoyllipoteichoic acid (n=24), linked, N-acetyl-D-glucosamine + 0.00189231 Stearoyllipoteichoic acid (n=24), linked, D-alanine substituted + 0.00189231 Isoheptadecanoyllipoteichoic acid (n=24), linked, D-alanine substituted + 0.00189231 Anteisoheptadecanoyllipoteichoic acid (n=24), linked, D-alanine substituted => 41.257 H+ + 41.257 ADP + 41.2497 Phosphate + 0.285898 PPi + 0.00516549 apo-ACP + 0.00516549 Dimethylbenzimidazole + 0.00516549 Cobinamide + 0.00756924 Peptidoglycan polymer (n-1 subunits) + Biomass